3-methylbutanol biosynthesis (engineered) in an organism or community that the file does not name
Subsystem of C_difficile_630 (cumbof/muODE), a genome-scale metabolic model of an organism or community that the file does not name. It holds 28 reactions and 9 genes.

reaction | equation | compartment | EC | gene rule | PMID
rxn00543_c0: Ethanol:NAD+ oxidoreductase | NAD + Ethanol ⇌ H+ + NADH + Acetaldehyde | cytosol | 1.1.1.1 | NC_009089_1_1974 or NC_009089_1_3079 or NC_009089_1_3119 or NC_009089_1_347 | -
rxn00735_c0: (2R,3S)-3-methylmalate:NAD+ oxidoreductase | NAD + D-erythro-3-Methylmalate → CO2 + NADH + 2-Oxobutyrate | cytosol | 1.1.1.85 | NC_009089_1_1018 | -
rxn00763_c0: Glycerol:NAD+ oxidoreductase | NAD + Glycerol ⇌ H+ + NADH + D-Glyceraldehyde | cytosol | 1.1.1.1 | NC_009089_1_1974 or NC_009089_1_3079 or NC_009089_1_3119 or NC_009089_1_347 | -
rxn00902_c0: acetyl-CoA:3-methyl-2-oxobutanoate C-acetyltransferase (thioester-hydrolysing, carboxymethyl-forming) | H2O + Acetyl-CoA + 3-Methyl-2-oxobutanoate → H+ + CoA + 2-Isopropylmalate | cytosol | 2.3.3.13 | NC_009089_1_1015 or NC_009089_1_847 | -
rxn02789_c0: 2-Isopropylmalate hydro-lyase | 2-Isopropylmalate ⇌ H2O + 2-Isopropylmaleate | cytosol | 4.2.1.33 | NC_009089_1_1016 and NC_009089_1_1017 | -
rxn02811_c0: 3-Isopropylmalate hydro-lyase | 3-Isopropylmalate ⇌ H2O + 2-Isopropylmaleate | cytosol | 4.2.1.33 | NC_009089_1_1016 and NC_009089_1_1017 | -
rxn12193_c0: 3-isopropylmalate dehydratase | 2-Isopropylmalate ⇌ 3-Isopropylmalate | cytosol | 4.2.1.33 | NC_009089_1_1016 and NC_009089_1_1017 | -
rxn03062_c0: 3-Isopropylmalate:NAD+ oxidoreductase | NAD + 3-Isopropylmalate ⇌ H+ + NADH + 2-isopropyl-3-oxosuccinate | cytosol | 1.1.1.85 | NC_009089_1_1018 | -
rxn01208_c0: 2-Oxo-4-methyl-3-carboxypentanoate decarboxylation | H+ + 2-isopropyl-3-oxosuccinate → CO2 + 4MOP | cytosol | 1.1.1.85 | - | -
rxn13209_c0: 4-Methyl-2-oxopentanoate decarboxylase | H+ + 4MOP → CO2 + 3-Methylbutanal | cytosol | 4.1.1.72 | - | -
rxn03955_c0: 3-Methylbutanol:NAD(P) oxidoreductase | NAD + Isoamyl alcohol ⇌ H+ + NADH + 3-Methylbutanal | cytosol | 1.1.1.1 | NC_009089_1_1974 or NC_009089_1_3079 or NC_009089_1_3119 or NC_009089_1_347 | -
rxn11245_c0: 3-isopropylmalate dehydrogenase | NAD + 3-Isopropylmalate → CO2 + NADH + 4MOP | cytosol | 1.1.1.85 | NC_009089_1_1018 | -
rxn01530_c0: Retinol:NAD+ oxidoreductase | NAD + Retinol ⇌ H+ + NADH + Retinal | cytosol | 1.1.1.1 | NC_009089_1_1974 or NC_009089_1_3079 or NC_009089_1_3119 or NC_009089_1_347 | -
rxn01608_c0: (R)-Mevalonate:NAD+ oxidoreductase | NADH + Mevaldate → NAD + Mevalonic acid | cytosol | 1.1.1.1 | NC_009089_1_1974 or NC_009089_1_3079 or NC_009089_1_3119 or NC_009089_1_347 | -
rxn01710_c0: Propane-1,3-diol:NAD+ 1-oxidoreductase | H+ + NADH + Propanal ⇌ NAD + Optal | cytosol | 1.1.1.1 | NC_009089_1_1974 or NC_009089_1_3079 or NC_009089_1_3119 or NC_009089_1_347 | -
rxn01902_c0: Phenylethylalcohol:NAD+ oxidoreductase | NAD + 2-phenylethanol ⇌ H+ + NADH + alpha-Tolualdehyde | cytosol | 1.1.1.1 | NC_009089_1_1974 or NC_009089_1_3079 or NC_009089_1_3119 or NC_009089_1_347 | -
rxn02748_c0: (3S)-3-Methyl-2-oxopentanoate carboxy-lyase | H+ + 3MOP → CO2 + 2-Methylbutanal | cytosol | 4.1.1.72 | - | -
rxn02996_c0: 4-Hydroxyphenylethanol:NAD+ oxidoreductase | NAD + Tyrosol ⇌ H+ + NADH + 4-Hydroxyphenylacetaldehyde | cytosol | 1.1.1.1 | NC_009089_1_1974 or NC_009089_1_3079 or NC_009089_1_3119 or NC_009089_1_347 | -
rxn03282_c0: rxn03282 | NAD + 5beta-Cholestane-3alpha,7alpha,26-triol ⇌ H+ + NADH + 3alpha,7alpha-Dihydroxy-5beta-cholestan-26-al | cytosol | 1.1.1.1 | NC_009089_1_1974 or NC_009089_1_3079 or NC_009089_1_3119 or NC_009089_1_347 | -
rxn03333_c0: 3,4-Dihydroxyphenylethyleneglycol:NAD+ oxidoreductase | NAD + 3,4-Dihydroxyphenylethyleneglycol ⇌ H+ + NADH + 3,4-Dihydroxymandelaldehyde | cytosol | 1.1.1.1 | NC_009089_1_1974 or NC_009089_1_3079 or NC_009089_1_3119 or NC_009089_1_347 | -
rxn04726_c0: 1-hydroxymethylnaphthalene:NAD+ oxidoreductase | NAD + 1-Naphthalenemethanol ⇌ H+ + NADH + 1-Naphthaldehyde | cytosol | 1.1.1.1 | NC_009089_1_1974 or NC_009089_1_3079 or NC_009089_1_3119 or NC_009089_1_347 | -
rxn04736_c0: (2-naphthyl)methanol:NAD+ oxidoreductase | NAD + (2-Naphthyl)methanol ⇌ H+ + NADH + 2-Naphthaldehyde | cytosol | 1.1.1.1 | NC_009089_1_1974 or NC_009089_1_3079 or NC_009089_1_3119 or NC_009089_1_347 | -
rxn04908_c0: Trichloroethanol:NAD+ oxidoreductase | H+ + NADH + Chloral hydrate → H2O + NAD + Trichloroethanol | cytosol | 1.1.1.1 | NC_009089_1_1974 or NC_009089_1_3079 or NC_009089_1_3119 or NC_009089_1_347 | -
rxn11809_c0: alcophosphamide:NAD+ oxidoreductase | H+ + NADH + Aldophosphamide ⇌ NAD + Alcophosphamide | cytosol | 1.1.1.1 | NC_009089_1_1974 or NC_009089_1_3079 or NC_009089_1_3119 or NC_009089_1_347 | -
rxn11834_c0: 2-phenyl-1,3-propanediol monocarbamate:NAD+ oxidoreductase | NAD + 2-Phenyl-1,3-propanediol monocarbamate ⇌ H+ + NADH + 3-Carbamoyl-2-phenylpropionaldehyde | cytosol | 1.1.1.1 | NC_009089_1_1974 or NC_009089_1_3079 or NC_009089_1_3119 or NC_009089_1_347 | -
rxn11838_c0: 4-hydroxy-5-phenyltetrahydro-1,3-oxazin-2-one:NAD+ oxidoreductase | NAD + 4-Hydroxy-5-phenyltetrahydro-1,3-oxazin-2-one ⇌ H+ + NADH + 5-Phenyl-1,3-oxazinane-2,4-dione | cytosol | 1.1.1.1 | NC_009089_1_1974 or NC_009089_1_3079 or NC_009089_1_3119 or NC_009089_1_347 | -
rxn14054_c0: trans-3-Chloro-2-propene-1-ol:NAD+ oxidoreductase | NAD + trans-3-Chloro-2-propene-1-ol ⇌ H+ + NADH + 3-Chloroallyl aldehyde | cytosol | 1.1.1.1 | NC_009089_1_1974 or NC_009089_1_3079 or NC_009089_1_3119 or NC_009089_1_347 | -
rxn14089_c0: cis-3-Chloro-2-propene-1-ol:NAD+ oxidoreductase | NAD + cis-3-Chloro-2-propene-1-ol ⇌ H+ + NADH + cis-3-Chloroallyl aldehyde | cytosol | 1.1.1.1 | NC_009089_1_1974 or NC_009089_1_3079 or NC_009089_1_3119 or NC_009089_1_347 | -